AGORA2 Escherichia coli EC1866: Vitamin B2 metabolism
Organism: Escherichia coli EC1866
15 reactions and 20 genes.

1. 3,4-Dihydroxy-2-butanone-4-phosphate synthase (DB4PS), EC 4.1.99.12
   D-ribulose 5-phosphate(2-) -> 3,4-dihydroxy-2-butanone 4-phosphate + Formate + H+  (cytosol)
   Genes: 1005551.3.3687_6.peg

2. riboflavin synthase (RBFSa), EC 2.5.1.9
   4-(1-D-Ribitylamino)-5-aminouracil + 3,4-dihydroxy-2-butanone 4-phosphate -> 6,7-Dimethyl-8-(1-D-ribityl)lumazine + 2 H2O + phosphate  (cytosol)
   Genes: 1005551.3.277_8.peg

3. riboflavin synthase (RBFSb), EC 2.5.1.9
   2 6,7-Dimethyl-8-(1-D-ribityl)lumazine -> 4-(1-D-Ribitylamino)-5-aminouracil + Riboflavin  (cytosol)
   Genes: 1005551.3.1937_10.peg

4. Riboflavin Kinase (RBFK), EC 2.7.1.26
   ATP + Riboflavin -> ADP + FMN + H+  (cytosol)
   Genes: 1005551.3.5174_19_17.peg

5. Acid Phosphatase (FMN) (ACP1_FMN_), EC 3.1.3.2
   FMN + H2O -> phosphate + Riboflavin  (cytosol)
   Genes: WP_000985542.1 or WP_000114286.1

6. FMN Adenylyltransferase (FMNAT), EC 2.7.7.2
   ATP + FMN + H+ -> FAD + Diphosphate  (cytosol)
   Genes: 1005551.3.5174_19_17.peg

7. FMN reductase (FMNRx), EC 1.5.1.29
   FMN + H+ + NADH -> Reduced FMN + NAD+  (cytosol)
   Genes: ECEC1866_RS21330 or WP_001028088.1

8. diaminohydroxyphosphoribosylaminopryrimidine deaminase (25drapp) (DHPPDA2), EC 3.5.4.26
   2,5-Diamino-6-(ribosylamino)-4-(3H)-pyrimidinone 5-phosphate + H2O + H+ -> 5-Amino-6-(5-phosphoribosylamino)uracil + Ammonium  (cytosol)
   Genes: 1005551.3.276_2_5.peg

9. 5-amino-6-(5-phosphoribosylamino)uracil reductase (APRAUR), EC 1.1.1.193
   5-Amino-6-(5-phosphoribosylamino)uracil + H+ + NADPH -> 5-Amino-6-(5-phosphoribitylamino)uracil + NADP+  (cytosol)
   Genes: 1005551.3.276_2_5.peg

10. pyrimidine phosphatase (PMDPHT), EC 3.1.3.-
   5-Amino-6-(5-phosphoribitylamino)uracil + H2O -> 4-(1-D-Ribitylamino)-5-aminouracil + phosphate  (cytosol)
   Genes: WP_001302045.1

11. Ferroxidase (FERO), EC 1.16.3.1
   4 Fe2+ + 4 H+ + O2 -> 4 Fe3+ + 2 H2O  (cytosol)
   Genes: ECEC1866_RS21970

12. GTP cyclohydrolase II (GTPCII), EC 3.5.4.25
   GTP + 3 H2O -> 2,5-Diamino-6-hydroxy-4-(5-phosphoribosylamino)-pyrimidine + Formate + 2 H+ + Diphosphate  (cytosol)
   Genes: 1005551.3.1538.peg

13. diaminohydroxyphosphoribosylaminopyrimidine deaminase (DHPPDA), EC 3.5.4.26
   2,5-Diamino-6-hydroxy-4-(5-phosphoribosylamino)-pyrimidine + H2O + H+ -> 5-Amino-6-(5-phosphoribosylamino)uracil + Ammonium  (cytosol)
   Genes: (ECEC1866_RS24090 and ECEC1866_RS24090) or (WP_010917852.1 or ECEC1866_RS08875)

14. GTP diphosphokinase (GTPDPK), EC 2.7.6.5
   ATP + GTP -> AMP + Guanosine 3-diphosphate 5-triphosphate + H+  (cytosol)
   Genes: ECEC1866_RS09420 or ECEC1866_RS05040 or WP_000226815.1

15. 5-Nucleotidase (dTMP) (NTD5_a), EC 3.1.3.35, 3.1.3.5, 3.1.3.89
   H2O + NMN -> phosphate + N-Ribosylnicotinamide  (cytosol)
   Genes: ECEC1866_RS23755 or ECEC1866_RS02790